O-glycan degradation in Streptococcus mutans SA38
Subsystem of AGORA2 Streptococcus mutans SA38, a genome-scale metabolic model of Streptococcus mutans SA38, version 2.01. It holds 5 reactions and 2 genes.

reaction | equation | compartment | EC | gene rule | PMID
GD1b synthase | CMP-N-acetyl-beta-neuraminate(2-) + ganglioside GM1 <=> CMP + GD1b + H+ | cytosol | - | SMU103_RS01495 | -
GD2 synthase | N-Acetyl-D-galactosaminyl-1,4-beta-N-acetylneuraminyl-2,3-alpha-D- galactosyl-1,4-beta-D-glucosylceramide + CMP-N-acetyl-beta-neuraminate(2-) <=> CMP + GD2 + H+ | cytosol | - | SMU103_RS01495 | -
GQ1 synthase | CMP-N-acetyl-beta-neuraminate(2-) + GT1a <=> CMP + GQ1 + H+ | cytosol | - | SMU103_RS01495 | -
GT1b synthase | CMP-N-acetyl-beta-neuraminate(2-) + N-acetylneuraminosyl-D-galactosyl-N-acetyl-D-galactosaminyl-(N-acetylneuraminosyl)-D-galactosyl-D-glucosylceramide dianion <=> CMP + GT1b + H+ | cytosol | - | SMU103_RS01495 | -
Sialidase, Cytosol (Neu2) | GT1b + H2O => N-acetylneuraminate + GD1b | cytosol | - | SMU103_RS00895 | -

Genes: SMU103_RS01495, SMU103_RS00895